SRR9205717.asm1 (Gibbons-Lab/2021_microbiome_course_data): One carbon pool by folate
Organism: an organism or community that the file does not name
3 reactions and 4 genes.
The model file names no subsystems; reactions are grouped by the subsystem or pathway that their identifiers have in BiGG, VMH, KEGG or MetaCyc, so a group may be only a fragment of its pathway.

- 7,8-Dihydrofolate + H+ + Nicotinamide adenine dinucleotide - reduced -> Nicotinamide adenine dinucleotide + 5,6,7,8-Tetrahydrofolate in the cytosol. Dihydrofolate reductase (NAD+) (EC 1.5.1.3), encoded by k141_40_105. KEGG R00936; MetaNetX MNXR97402.
- S Aminomethyldihydrolipoylprotein CH6NS2X + 5,6,7,8-Tetrahydrofolate -> Dihydrolipolprotein H2S2X + 5,10-Methylenetetrahydrofolate + Ammonium in the cytosol. Glycine cleavage complex (EC 2.1.2.10), encoded by k141_69_99 or (k141_69_99 and k141_8_56). KEGG R04125; MetaNetX MNXR100068.
- N1-(5-Phospho-D-ribosyl)glycinamide + H2O + 5,10-Methenyltetrahydrofolate -> N2-Formyl-N1-(5-phospho-D-ribosyl)glycinamide + 2 H+ + 5,6,7,8-Tetrahydrofolate in the cytosol. FGFT_1, encoded by k141_65_12.